blankName (saracardoso/Metabolic_Models): Fatty acid elongation (even-chain)
Organism: Homo sapiens
20 reactions and 15 genes.

1. MAR02190, EC 2.3.1.199
   H+ + malonyl-CoA + palmitoyl-CoA => 3-oxooctadecanoyl-CoA + CO2 + CoA  (cytosol)
   Genes: ELOVL5 or ELOVL1 or ELOVL4 or ELOVL3 or ELOVL7 or ELOVL6 or ELOVL2
   Evidence: PMID 16564093, 19505953, 17583696, 12032166, 11567032 Closed in the default model.

2. MAR02191, EC 1.1.1.330
   3-oxooctadecanoyl-CoA + H+ + NADPH => 3-hydroxyoctadecanoyl-CoA + NADP+  (cytosol)
   Genes: HSD17B12
   Evidence: PMID 10479480, 12482854 Closed in the default model.

3. MAR02193, EC 4.2.1.134
   3-hydroxyoctadecanoyl-CoA => (2E)-octadecenoyl-CoA + H2O  (cytosol)
   Genes: HACD3 or HIGD2A or HACD1 or HACD4 or HACD2
   Evidence: PMID 16564093, 4379659 Closed in the default model.

4. MAR02194, EC 1.3.1.93
   (2E)-octadecenoyl-CoA + H+ + NADPH => NADP+ + stearoyl-CoA  (cytosol)
   Genes: TECR or TECRL
   Evidence: PMID 12482854, 10479480

5. MAR02201, EC 2.3.1.199
   H+ + malonyl-CoA + stearoyl-CoA => 3-oxoeicosanoyl-CoA + CO2 + CoA  (cytosol)
   Genes: ELOVL5 or ELOVL1 or ELOVL4 or ELOVL3 or ELOVL7 or ELOVL6 or ELOVL2
   Evidence: PMID 10479480

6. MAR02202, EC 1.1.1.330
   3-oxoeicosanoyl-CoA + H+ + NADPH => 3-hydroxyeicosanoyl-CoA + NADP+  (cytosol)
   Genes: HSD17B12
   Evidence: PMID 10479480

7. MAR02203, EC 4.2.1.134
   3-hydroxyeicosanoyl-CoA => (2E)-eicosenoyl-CoA + H2O  (cytosol)
   Genes: HACD3 or HIGD2A or HACD1 or HACD4 or HACD2
   Evidence: PMID 10479480

8. MAR02204, EC 1.3.1.93
   (2E)-eicosenoyl-CoA + H+ + NADPH => eicosanoyl-CoA + NADP+  (cytosol)
   Genes: TECR or TECRL
   Evidence: PMID 10479480

9. MAR02205, EC 2.3.1.199
   eicosanoyl-CoA + H+ + malonyl-CoA => 3-oxodocosanoyl-CoA + CO2 + CoA  (cytosol)
   Genes: ELOVL5 or ELOVL1 or ELOVL4 or ELOVL3 or ELOVL7 or ELOVL6 or ELOVL2
   Evidence: PMID 10479480, 19826053

10. MAR02208, EC 1.1.1.330
   3-oxodocosanoyl-CoA + H+ + NADPH => 3-hydroxydocosanoyl-CoA + NADP+  (cytosol)
   Genes: HSD17B12
   Evidence: PMID 10479480

11. MAR02209, EC 4.2.1.134
   3-hydroxydocosanoyl-CoA => (2E)-docosenoyl-CoA + H2O  (cytosol)
   Genes: HACD3 or HIGD2A or HACD1 or HACD4 or HACD2
   Evidence: PMID 10479480

12. MAR02210, EC 1.3.1.93
   (2E)-docosenoyl-CoA + H+ + NADPH => docosanoyl-CoA + NADP+  (cytosol)
   Genes: TECR or TECRL
   Evidence: PMID 10479480

13. MAR02211, EC 2.3.1.199
   docosanoyl-CoA + H+ + malonyl-CoA => 3-oxotetracosanoyl-CoA + CO2 + CoA  (cytosol)
   Genes: ELOVL5 or ELOVL1 or ELOVL4 or ELOVL3 or ELOVL7 or ELOVL6 or ELOVL2
   Evidence: PMID 10479480

14. MAR02212, EC 1.1.1.330
   3-oxotetracosanoyl-CoA + H+ + NADPH => 3-hydroxytetracosanoyl-CoA + NADP+  (cytosol)
   Genes: HSD17B12
   Evidence: PMID 10479480

15. MAR02213, EC 4.2.1.134
   3-hydroxytetracosanoyl-CoA => (2E)-tetracosenoyl-CoA + H2O  (cytosol)
   Genes: HACD3 or HIGD2A or HACD1 or HACD4 or HACD2
   Evidence: PMID 10479480

16. MAR02214, EC 1.3.1.93
   (2E)-tetracosenoyl-CoA + H+ + NADPH => NADP+ + tetracosanoyl-CoA  (cytosol)
   Genes: TECR or TECRL
   Evidence: PMID 10479480

17. MAR02215, EC 2.3.1.199
   H+ + malonyl-CoA + tetracosanoyl-CoA => 3-oxohexacosanoyl-CoA + CO2 + CoA  (cytosol)
   Genes: ELOVL5 or ELOVL1 or ELOVL4 or ELOVL3 or ELOVL7 or ELOVL6 or ELOVL2
   Evidence: PMID 18728184, 16036915

18. MAR02217, EC 1.1.1.330
   3-oxohexacosanoyl-CoA + H+ + NADPH => 3-hydroxyhexacosanoyl-CoA + NADP+  (cytosol)
   Genes: HSD17B12

19. MAR02218, EC 4.2.1.134
   3-hydroxyhexacosanoyl-CoA => (2E)-hexacosenoyl-CoA + H2O  (cytosol)
   Genes: HACD3 or HIGD2A or HACD1 or HACD4 or HACD2

20. MAR02219, EC 1.3.1.93
   (2E)-hexacosenoyl-CoA + H+ + NADPH => hexacosanoyl-CoA + NADP+  (cytosol)
   Genes: TECR or TECRL